ATLASmodel_new (apachecolab/GEM-Generation-Pipeline): Reactions with no subsystem (part 348 of 453)
Organism: an organism or community that the file does not name
133845 reactions.

101363. R99729
   D-Ribose 5-diphosphate + Dihydrostreptomycin 6-phosphate <=> Dihydrostreptomycin + Ribose triphosphate

101364. R99730
   D-Ribose 5-diphosphate + alpha-D-Glucose 1,6-bisphosphate <=> D-Glucose 6-phosphate + Ribose triphosphate

101365. R99733
   D-Ribose 5-diphosphate + 2,3-Bisphospho-D-glycerate <=> 2-Phospho-D-glycerate + Ribose triphosphate

101366. R99737
   D-Ribose 5-diphosphate + 1D-myo-Inositol 1,3,4,5,6-pentakisphosphate <=> 1D-myo-Inositol 1,3,4,5-tetrakisphosphate + Ribose triphosphate

101367. R99465
   alpha,alpha-Trehalose + 1D-myo-Inositol 1,3,4,5,6-pentakisphosphate <=> alpha,alpha'-Trehalose 6-phosphate + 1D-myo-Inositol 1,3,4,5-tetrakisphosphate

101368. R99590
   D-Fructose 1-phosphate + 1D-myo-Inositol 1,3,4,5,6-pentakisphosphate <=> D-Fructose 1,6-bisphosphate + 1D-myo-Inositol 1,3,4,5-tetrakisphosphate

101369. R101256
   Orthophosphoric monoester + 1D-myo-Inositol 1,3,4,5,6-pentakisphosphate <=> 1D-myo-Inositol 1,3,4,5-tetrakisphosphate + Monoterpenyl diphosphate

101370. R101267
   Orthophosphoric monoester + 1D-myo-Inositol 1,3,4,5-tetrakisphosphate <=> 1D-myo-Inositol 1,3,4-trisphosphate + Monoterpenyl diphosphate

101371. R100665
   (2E,6E)-Farnesol + 1D-myo-Inositol 1,3,4,6-tetrakisphosphate <=> 1D-myo-Inositol 1,3,4-trisphosphate + trans,trans-Farnesyl phosphate

101372. R101261
   Orthophosphoric monoester + 1D-myo-Inositol 3,4,5,6-tetrakisphosphate <=> 1D-myo-Inositol 1,3,4-trisphosphate + Monoterpenyl diphosphate

101373. R101271
   Orthophosphoric monoester + 1D-myo-Inositol 1,3,4-trisphosphate <=> Monoterpenyl diphosphate + D-myo-Inositol 1,3-bisphosphate

101374. R95752
   N-Acyl-D-mannosamine 6-phosphate + Orthophosphoric monoester <=> N-Acyl-D-mannosamine + Monoterpenyl diphosphate

101375. R95857
   alpha,alpha'-Trehalose 6-phosphate + Orthophosphoric monoester <=> alpha,alpha-Trehalose + Monoterpenyl diphosphate

101376. R98526
   O-Phospho-L-serine + Orthophosphoric monoester <=> L-Serine + Monoterpenyl diphosphate

101377. R99173
   D-Ribitol 5-phosphate + Orthophosphoric monoester <=> Xylitol + Monoterpenyl diphosphate

101378. R99888
   L-Fuculose 1-phosphate + Orthophosphoric monoester <=> L-Rhamnulose + Monoterpenyl diphosphate

101379. R99943
   L-Histidinol phosphate + Orthophosphoric monoester <=> L-Histidinol + Monoterpenyl diphosphate

101380. R99998
   O-Phospho-L-homoserine + Orthophosphoric monoester <=> L-Homoserine + Monoterpenyl diphosphate

101381. R98762
   Dihydrostreptomycin + O-Phospho-L-homoserine <=> L-Homoserine + Dihydrostreptomycin 3'alpha-phosphate

101382. R98964
   Polyprenyl phosphate + O-Phospho-L-homoserine <=> L-Homoserine + Geranyl diphosphate

101383. R99252
   Thiamin monophosphate + O-Phospho-L-homoserine <=> Thiamin diphosphate + L-Homoserine

101384. R99978
   O-Phospho-L-homoserine + di-trans,poly-cis-Undecaprenol <=> L-Homoserine + all-trans-Undecaprenyl phosphate

101385. R99985
   O-Phospho-L-homoserine + Phytyl phosphate <=> L-Homoserine + Phytyl diphosphate

101386. R99989
   O-Phospho-L-homoserine + Dihydrostreptomycin 6-phosphate <=> L-Homoserine + Dihydrostreptomycin 3'alpha,6-bisphosphate

101387. R99879
   L-Fuculose 1-phosphate + Dihydrostreptomycin 6-phosphate <=> L-Rhamnulose + Dihydrostreptomycin 3'alpha,6-bisphosphate

101388. R99934
   L-Histidinol phosphate + Dihydrostreptomycin 6-phosphate <=> L-Histidinol + Dihydrostreptomycin 3'alpha,6-bisphosphate

101389. R100238
   D-Arabinose 5-phosphate + Dihydrostreptomycin 6-phosphate <=> Dihydrostreptomycin 3'alpha,6-bisphosphate + L-Arabinose

101390. R100342
   Sphinganine 1-phosphate + Dihydrostreptomycin 6-phosphate <=> Sphinganine + Dihydrostreptomycin 3'alpha,6-bisphosphate

101391. R100411
   Streptidine 6-phosphate + Dihydrostreptomycin 6-phosphate <=> Streptidine + Dihydrostreptomycin 3'alpha,6-bisphosphate

101392. R100746
   Streptomycin 6-phosphate + Dihydrostreptomycin 6-phosphate <=> Streptomycin + Dihydrostreptomycin 3'alpha,6-bisphosphate

101393. R100890
   D-Ribose 1,5-bisphosphate + Dihydrostreptomycin 6-phosphate <=> alpha-D-Ribose 1-phosphate + Dihydrostreptomycin 3'alpha,6-bisphosphate

101394. R101254
   Orthophosphoric monoester + Dihydrostreptomycin 3'alpha,6-bisphosphate <=> Monoterpenyl diphosphate + Dihydrostreptomycin 3'alpha-phosphate

101395. R100252
   D-Arabinose 5-phosphate + Orthophosphoric monoester <=> Monoterpenyl diphosphate + L-Arabinose

101396. R100351
   Sphinganine 1-phosphate + Orthophosphoric monoester <=> Sphinganine + Monoterpenyl diphosphate

101397. R100426
   Streptidine 6-phosphate + Orthophosphoric monoester <=> Streptidine + Monoterpenyl diphosphate

101398. R100761
   Streptomycin 6-phosphate + Orthophosphoric monoester <=> Streptomycin + Monoterpenyl diphosphate

101399. R100914
   D-Ribose 1,5-bisphosphate + Orthophosphoric monoester <=> alpha-D-Ribose 1-phosphate + Monoterpenyl diphosphate

101400. R101206
   Orthophosphoric monoester + 3-Dehydro-L-gulonate 6-phosphate <=> 3-Dehydro-L-gulonate + Monoterpenyl diphosphate

101401. R101208
   Orthophosphoric monoester + L-Ascorbate 6-phosphate <=> Ascorbate + Monoterpenyl diphosphate

101402. R101209
   Orthophosphoric monoester + (9S,10S)-10-Hydroxy-9-(phosphonooxy)octadecanoate <=> Monoterpenyl diphosphate + (9R,10R)-Dihydroxyoctadecanoic acid

101403. R101210
   Orthophosphoric monoester + Sucrose 6-phosphate <=> Sucrose + Monoterpenyl diphosphate

101404. R101212
   Orthophosphoric monoester + O-Phosphoseryl-tRNA(Sec) <=> L-Seryl-tRNA(Ser) + Monoterpenyl diphosphate

101405. R100781
   Streptomycin 6-phosphate + L-Seryl-tRNA(Ser) <=> Streptomycin + O-Phosphoseryl-tRNA(Sec)

101406. R101481
   2,3-Bisphospho-D-glycerate + L-Seryl-tRNA(Ser) <=> 3-Phospho-D-glycerate + O-Phosphoseryl-tRNA(Sec)

101407. R101628
   Pseudouridine 5'-phosphate + L-Seryl-tRNA(Ser) <=> Pseudouridine + O-Phosphoseryl-tRNA(Sec)

101408. R101748
   Inositol 1-phosphate + L-Seryl-tRNA(Ser) <=> myo-Inositol + O-Phosphoseryl-tRNA(Sec)

101409. R101929
   Nicotinate D-ribonucleotide + L-Seryl-tRNA(Ser) <=> Nicotinate D-ribonucleoside + O-Phosphoseryl-tRNA(Sec)

101410. R101995
   3-Deoxy-D-manno-octulosonate + O-Phosphoseryl-tRNA(Sec) <=> L-Seryl-tRNA(Ser) + 3-Deoxy-D-manno-octulosonate 8-phosphate

101411. R102261
   Phytic acid + L-Seryl-tRNA(Ser) <=> 1D-myo-Inositol 1,3,4,5,6-pentakisphosphate + O-Phosphoseryl-tRNA(Sec)

101412. R99279
   Thiamin monophosphate + Phytic acid <=> Thiamin diphosphate + 1D-myo-Inositol 1,3,4,5,6-pentakisphosphate

101413. R99395
   Thiamin monophosphate + 1-Diphosinositol pentakisphosphate <=> 1D-myo-Inositol 1,3,4,5,6-pentakisphosphate + Thiamin triphosphate

101414. R99470
   alpha,alpha-Trehalose + Phytic acid <=> alpha,alpha'-Trehalose 6-phosphate + 1D-myo-Inositol 1,3,4,5,6-pentakisphosphate

101415. R99595
   D-Fructose 1-phosphate + Phytic acid <=> D-Fructose 1,6-bisphosphate + 1D-myo-Inositol 1,3,4,5,6-pentakisphosphate

101416. R99738
   D-Ribose 5-diphosphate + 1D-myo-Inositol 1,3,4,5,6-pentakisphosphate <=> Ribose triphosphate + 1D-myo-Inositol 1,3,4,6-tetrakisphosphate

101417. R99739
   D-Ribose 5-diphosphate + 1D-myo-Inositol 1,3,4,5,6-pentakisphosphate <=> Ribose triphosphate + 1D-myo-Inositol 3,4,5,6-tetrakisphosphate

101418. R99741
   D-Ribose 5-diphosphate + Myosin heavy-chain phosphate <=> Myosin heavy chain + Ribose triphosphate

101419. R97052
   Tropomyosin + 3-O-(alpha-D-Mannosyl)-L-threonyl-[protein] <=> Myosin heavy chain + O-D-Mannosylprotein

101420. R97417
   Prunasin + 3-O-(alpha-D-Mannosyl)-L-threonyl-[protein] <=> Myosin heavy chain + Amygdalin

101421. R97593
   L-Histidinol + Myosin heavy-chain phosphate <=> L-Histidinol phosphate + Myosin heavy chain

101422. R97751
   L-Rhamnulose + Myosin heavy-chain phosphate <=> L-Fuculose 1-phosphate + Myosin heavy chain

101423. R97924
   Pantothenate + Myosin heavy-chain phosphate <=> Myosin heavy chain + D-4'-Phosphopantothenate

101424. R98077
   Deoxycytidine + Myosin heavy-chain phosphate <=> dCMP + Myosin heavy chain

101425. R98373
   Adenosine 2'-phosphate + Myosin heavy-chain phosphate <=> Myosin heavy chain + Adenosine 2',5'-bisphosphate

101426. R98783
   Dihydrostreptomycin + Myosin heavy-chain phosphate <=> Myosin heavy chain + Dihydrostreptomycin 3'alpha-phosphate

101427. R98986
   Polyprenyl phosphate + Myosin heavy-chain phosphate <=> Geranyl diphosphate + Myosin heavy chain

101428. R99277
   Thiamin monophosphate + Myosin heavy-chain phosphate <=> Thiamin diphosphate + Myosin heavy chain

101429. R99468
   alpha,alpha-Trehalose + Myosin heavy-chain phosphate <=> alpha,alpha'-Trehalose 6-phosphate + Myosin heavy chain

101430. R99593
   D-Fructose 1-phosphate + Myosin heavy-chain phosphate <=> D-Fructose 1,6-bisphosphate + Myosin heavy chain

101431. R101260
   Orthophosphoric monoester + Myosin heavy-chain phosphate <=> Myosin heavy chain + Monoterpenyl diphosphate

101432. R102030
   3-Deoxy-D-manno-octulosonate + Myosin heavy-chain phosphate <=> Myosin heavy chain + 3-Deoxy-D-manno-octulosonate 8-phosphate

101433. R102372
   Phytic acid + Myosin heavy-chain phosphate <=> Myosin heavy chain + 1-Diphosinositol pentakisphosphate

101434. R102909
   Dihydrostreptomycin 6-phosphate + Myosin heavy-chain phosphate <=> Dihydrostreptomycin 3'alpha,6-bisphosphate + Myosin heavy chain

101435. R101432
   2,3-Bisphospho-D-glycerate + Dihydrostreptomycin 6-phosphate <=> 2-Phospho-D-glycerate + Dihydrostreptomycin 3'alpha,6-bisphosphate

101436. R101599
   Pseudouridine 5'-phosphate + Dihydrostreptomycin 6-phosphate <=> Dihydrostreptomycin 3'alpha,6-bisphosphate + Pseudouridine

101437. R101835
   D-Ribulose 1,5-bisphosphate + Dihydrostreptomycin 6-phosphate <=> D-Ribulose 5-phosphate + Dihydrostreptomycin 3'alpha,6-bisphosphate

101438. R101900
   Nicotinate D-ribonucleotide + Dihydrostreptomycin 6-phosphate <=> Dihydrostreptomycin 3'alpha,6-bisphosphate + Nicotinate D-ribonucleoside

101439. R102025
   3-Deoxy-D-manno-octulosonate + Dihydrostreptomycin 3'alpha,6-bisphosphate <=> Dihydrostreptomycin 3'alpha-phosphate + 3-Deoxy-D-manno-octulosonate 8-phosphate

101440. R98753
   Dihydrostreptomycin + 3'-UMP <=> Uridine + Dihydrostreptomycin 3'alpha-phosphate

101441. R97948
   Pantothenate + Uridine 2'-phosphate <=> Uridine + D-4'-Phosphopantothenate

101442. R97933
   Pantothenate + (Glycerophosphate)n <=> Glycerophosphoglycerol + D-4'-Phosphopantothenate

101443. R95887
   alpha,alpha'-Trehalose 6-phosphate + Glycerophosphoglycerol <=> alpha,alpha-Trehalose + (Glycerophosphate)n

101444. R96178
   dCDP + (Glycerophosphate)n <=> dCTP + Glycerophosphoglycerol

101445. R96762
   Sphinganine + (Glycerophosphate)n <=> Sphinganine 1-phosphate + Glycerophosphoglycerol

101446. R97601
   L-Histidinol + (Glycerophosphate)n <=> L-Histidinol phosphate + Glycerophosphoglycerol

101447. R97759
   L-Rhamnulose + (Glycerophosphate)n <=> L-Fuculose 1-phosphate + Glycerophosphoglycerol

101448. R98380
   Adenosine 2'-phosphate + (Glycerophosphate)n <=> Glycerophosphoglycerol + Adenosine 2',5'-bisphosphate

101449. R98791
   Dihydrostreptomycin + (Glycerophosphate)n <=> Glycerophosphoglycerol + Dihydrostreptomycin 3'alpha-phosphate

101450. R98995
   Polyprenyl phosphate + (Glycerophosphate)n <=> Geranyl diphosphate + Glycerophosphoglycerol

101451. R99285
   Thiamin monophosphate + (Glycerophosphate)n <=> Thiamin diphosphate + Glycerophosphoglycerol

101452. R99749
   D-Ribose 5-diphosphate + (Glycerophosphate)n <=> Ribose triphosphate + Glycerophosphoglycerol

101453. R99743
   D-Ribose 5-diphosphate + Phytic acid <=> 1D-myo-Inositol 1,3,4,5,6-pentakisphosphate + Ribose triphosphate

101454. R100701
   (2E,6E)-Farnesol + 1-Diphosinositol pentakisphosphate <=> trans,trans-Farnesyl diphosphate + 1D-myo-Inositol 1,3,4,5,6-pentakisphosphate

101455. R101257
   Orthophosphoric monoester + 1D-myo-Inositol 1,3,4,5,6-pentakisphosphate <=> Monoterpenyl diphosphate + 1D-myo-Inositol 1,3,4,6-tetrakisphosphate

101456. R101216
   Orthophosphoric monoester + N-Acetylmuramic acid 6-phosphate <=> N-Acetylmuramate + Monoterpenyl diphosphate

101457. R100782
   Streptomycin 6-phosphate + N-Acetylmuramate <=> Streptomycin + N-Acetylmuramic acid 6-phosphate

101458. R101482
   2,3-Bisphospho-D-glycerate + N-Acetylmuramate <=> 3-Phospho-D-glycerate + N-Acetylmuramic acid 6-phosphate

101459. R101629
   Pseudouridine 5'-phosphate + N-Acetylmuramate <=> Pseudouridine + N-Acetylmuramic acid 6-phosphate

101460. R101749
   Inositol 1-phosphate + N-Acetylmuramate <=> myo-Inositol + N-Acetylmuramic acid 6-phosphate

101461. R101930
   Nicotinate D-ribonucleotide + N-Acetylmuramate <=> Nicotinate D-ribonucleoside + N-Acetylmuramic acid 6-phosphate

101462. R101999
   3-Deoxy-D-manno-octulosonate + N-Acetylmuramic acid 6-phosphate <=> N-Acetylmuramate + 3-Deoxy-D-manno-octulosonate 8-phosphate

101463. R102262
   Phytic acid + N-Acetylmuramate <=> 1D-myo-Inositol 1,3,4,5,6-pentakisphosphate + N-Acetylmuramic acid 6-phosphate

101464. R101258
   Orthophosphoric monoester + 1D-myo-Inositol 1,3,4,5,6-pentakisphosphate <=> Monoterpenyl diphosphate + 1D-myo-Inositol 3,4,5,6-tetrakisphosphate

101465. R101217
   Orthophosphoric monoester + 2-O-(6-Phospho-alpha-mannosyl)-D-glycerate <=> Monoterpenyl diphosphate + 2(alpha-D-Mannosyl)-D-glycerate

101466. R101222
   Orthophosphoric monoester + 4-O-Phosphohygromycin B <=> Destomysin + Monoterpenyl diphosphate

101467. R101303
   Orthophosphoric monoester + 7''-O-Phosphohygromycin <=> Destomysin + Monoterpenyl diphosphate

101468. R101454
   2,3-Bisphospho-D-glycerate + Destomysin <=> 3-Phospho-D-glycerate + 7''-O-Phosphohygromycin

101469. R101433
   2,3-Bisphospho-D-glycerate + Guanosine 3',5'-bis(diphosphate) <=> 3-Phospho-D-glycerate + Guanosine 3'-diphosphate 5'-triphosphate

101470. R101435
   2,3-Bisphospho-D-glycerate + XDP <=> 3-Phospho-D-glycerate + XTP

101471. R101439
   2,3-Bisphospho-D-glycerate + dUDP <=> 3-Phospho-D-glycerate + dUTP

101472. R101444
   2,3-Bisphospho-D-glycerate + 4-Amino-5-hydroxymethyl-2-methylpyrimidine <=> 3-Phospho-D-glycerate + 4-Amino-2-methyl-5-phosphomethylpyrimidine

101473. R101446
   2,3-Bisphospho-D-glycerate + Threonate <=> 3-Phospho-D-glycerate + 4-Phospho-D-erythronate

101474. R101447
   2,3-Bisphospho-D-glycerate + Phytic acid <=> 3-Phospho-D-glycerate + 1-Diphosinositol pentakisphosphate

101475. R101449
   2,3-Bisphospho-D-glycerate + 1-Acylglycerol <=> 3-Phospho-D-glycerate + 1-Acyl-sn-glycerol 3-phosphate

101476. R101450
   2,3-Bisphospho-D-glycerate + D-Hamamelose <=> 3-Phospho-D-glycerate + D-Hamamelose 2(1)-phosphate

101477. R101452
   2,3-Bisphospho-D-glycerate + 3'-Deoxydihydrostreptomycin 6-phosphate <=> 3-Phospho-D-glycerate + 3'-Deoxydihydrostreptomycin 3'alpha,6-bisphosphate

101478. R101455
   2,3-Bisphospho-D-glycerate + Geraniol <=> 3-Phospho-D-glycerate + Polyprenyl phosphate

101479. R101459
   2,3-Bisphospho-D-glycerate + Deoxyribose <=> 3-Phospho-D-glycerate + 2-Deoxy-D-ribose 5-phosphate

101480. R101460
   2,3-Bisphospho-D-glycerate + Phytol <=> 3-Phospho-D-glycerate + Phytyl phosphate

101481. R95755
   N-Acyl-D-mannosamine 6-phosphate + Phytol <=> N-Acyl-D-mannosamine + Phytyl phosphate

101482. R95862
   alpha,alpha'-Trehalose 6-phosphate + Phytol <=> alpha,alpha-Trehalose + Phytyl phosphate

101483. R98529
   O-Phospho-L-serine + Phytol <=> L-Serine + Phytyl phosphate

101484. R99176
   D-Ribitol 5-phosphate + Phytol <=> Xylitol + Phytyl phosphate

101485. R99875
   L-Fuculose 1-phosphate + Phytyl phosphate <=> L-Rhamnulose + Phytyl diphosphate

101486. R99930
   L-Histidinol phosphate + Phytyl phosphate <=> L-Histidinol + Phytyl diphosphate

101487. R100232
   D-Arabinose 5-phosphate + Phytyl phosphate <=> Phytyl diphosphate + L-Arabinose

101488. R100339
   Sphinganine 1-phosphate + Phytyl phosphate <=> Sphinganine + Phytyl diphosphate

101489. R100404
   Streptidine 6-phosphate + Phytyl phosphate <=> Streptidine + Phytyl diphosphate

101490. R100740
   Streptomycin 6-phosphate + Phytyl phosphate <=> Streptomycin + Phytyl diphosphate

101491. R96227
   dCDP + Streptomycin 3''-phosphate <=> Streptomycin + dCTP

101492. R96737
   Sphinganine + Streptomycin 6-phosphate <=> Streptomycin + Sphinganine 1-phosphate

101493. R96825
   Sphinganine + Streptomycin 3''-phosphate <=> Streptomycin + Sphinganine 1-phosphate

101494. R97580
   L-Histidinol + Streptomycin 6-phosphate <=> Streptomycin + L-Histidinol phosphate

101495. R97643
   L-Histidinol + Streptomycin 3''-phosphate <=> Streptomycin + L-Histidinol phosphate

101496. R97738
   L-Rhamnulose + Streptomycin 6-phosphate <=> Streptomycin + L-Fuculose 1-phosphate

101497. R97801
   L-Rhamnulose + Streptomycin 3''-phosphate <=> Streptomycin + L-Fuculose 1-phosphate

101498. R97982
   Pantothenate + Streptomycin 3''-phosphate <=> Streptomycin + D-4'-Phosphopantothenate

101499. R97934
   Pantothenate + D-Ribitol 5-phosphate <=> Xylitol + D-4'-Phosphopantothenate

101500. R97939
   Pantothenate + 3'-Ribonucleotide <=> Nucleoside + D-4'-Phosphopantothenate

101501. R97941
   Pantothenate + 5-Amino-6-(5'-phospho-D-ribitylamino)uracil <=> D-4'-Phosphopantothenate + 5-Amino-6-(1-D-ribitylamino)uracil

101502. R97942
   Pantothenate + Dihydrostreptomycin 6,3''-bis-phosphate <=> Dihydrostreptomycin 6-phosphate + D-4'-Phosphopantothenate

101503. R96187
   dCDP + Dihydrostreptomycin 6,3''-bis-phosphate <=> dCTP + Dihydrostreptomycin 6-phosphate

101504. R96742
   Sphinganine + Dihydrostreptomycin 6-phosphate <=> Dihydrostreptomycin + Sphinganine 1-phosphate

101505. R92392
   2-Deoxy-D-glucose + Dihydrostreptomycin 3''-phosphate <=> Dihydrostreptomycin + 2-Deoxy-D-glucose 6-phosphate

101506. R92346
   2-Deoxy-D-glucose + 1-(5-Phosphoribosyl)imidazole-4-acetate <=> (1-Ribosylimidazole)-4-acetate + 2-Deoxy-D-glucose 6-phosphate

101507. R91653
   Pyridoxamine + 1-(5-Phosphoribosyl)imidazole-4-acetate <=> Pyridoxamine phosphate + (1-Ribosylimidazole)-4-acetate

101508. R94097
   N-Acyl-D-mannosamine + 1-(5-Phosphoribosyl)imidazole-4-acetate <=> N-Acyl-D-mannosamine 6-phosphate + (1-Ribosylimidazole)-4-acetate

101509. R95086
   2-Deoxy-D-ribose 1-phosphate + 1-(5-Phosphoribosyl)imidazole-4-acetate <=> (1-Ribosylimidazole)-4-acetate + D-Ribose 1-diphosphate

101510. R95087
   2-Deoxy-D-ribose 1-phosphate + 1-(5-Phosphoribosyl)imidazole-4-acetate <=> 2-Deoxy-D-ribose 1,5-bisphosphate + (1-Ribosylimidazole)-4-acetate

101511. R95068
   2-Deoxy-D-ribose 1-phosphate + 3'-Ribonucleotide <=> Nucleoside + 2-Deoxy-D-ribose 1,5-bisphosphate

101512. R95072
   2-Deoxy-D-ribose 1-phosphate + 5-Amino-6-(5'-phospho-D-ribitylamino)uracil <=> 2-Deoxy-D-ribose 1,5-bisphosphate + 5-Amino-6-(1-D-ribitylamino)uracil

101513. R95076
   2-Deoxy-D-ribose 1-phosphate + Dihydrostreptomycin 6,3''-bis-phosphate <=> 2-Deoxy-D-ribose 1,5-bisphosphate + Dihydrostreptomycin 3''-phosphate

101514. R95079
   2-Deoxy-D-ribose 1-phosphate + N-Acetyl-D-glucosamine 1,6-bisphosphate <=> N-Acetyl-D-glucosamine 6-phosphate + 2-Deoxy-D-ribose 1,5-bisphosphate

101515. R95082
   2-Deoxy-D-ribose 1-phosphate + L-Fucose 1-phosphate <=> L-Rhamnose + 2-Deoxy-D-ribose 1,5-bisphosphate

101516. R95093
   2-Deoxy-D-ribose 1-phosphate + N-Glycolyl-D-mannosamine 6-phosphate <=> N-Glycolyl-D-glucosamine + 2-Deoxy-D-ribose 1,5-bisphosphate

101517. R95092
   2-Deoxy-D-ribose 1-phosphate + N-Glycolyl-D-mannosamine 6-phosphate <=> N-Glycolyl-D-glucosamine + D-Ribose 1-diphosphate

101518. R95883
   alpha,alpha'-Trehalose 6-phosphate + N-Glycolyl-D-glucosamine <=> alpha,alpha-Trehalose + N-Glycolyl-D-mannosamine 6-phosphate

101519. R96198
   dCDP + N-Glycolyl-D-mannosamine 6-phosphate <=> dCTP + N-Glycolyl-D-glucosamine

101520. R96788
   Sphinganine + N-Glycolyl-D-mannosamine 6-phosphate <=> Sphinganine 1-phosphate + N-Glycolyl-D-glucosamine

101521. R97616
   L-Histidinol + N-Glycolyl-D-mannosamine 6-phosphate <=> L-Histidinol phosphate + N-Glycolyl-D-glucosamine

101522. R97774
   L-Rhamnulose + N-Glycolyl-D-mannosamine 6-phosphate <=> L-Fuculose 1-phosphate + N-Glycolyl-D-glucosamine

101523. R97953
   Pantothenate + N-Glycolyl-D-mannosamine 6-phosphate <=> N-Glycolyl-D-glucosamine + D-4'-Phosphopantothenate

101524. R98395
   Adenosine 2'-phosphate + N-Glycolyl-D-mannosamine 6-phosphate <=> N-Glycolyl-D-glucosamine + Adenosine 2',5'-bisphosphate

101525. R98811
   Dihydrostreptomycin + N-Glycolyl-D-mannosamine 6-phosphate <=> N-Glycolyl-D-glucosamine + Dihydrostreptomycin 3'alpha-phosphate

101526. R99023
   Polyprenyl phosphate + N-Glycolyl-D-mannosamine 6-phosphate <=> Geranyl diphosphate + N-Glycolyl-D-glucosamine

101527. R99305
   Thiamin monophosphate + N-Glycolyl-D-mannosamine 6-phosphate <=> Thiamin diphosphate + N-Glycolyl-D-glucosamine

101528. R99768
   D-Ribose 5-diphosphate + N-Glycolyl-D-mannosamine 6-phosphate <=> Ribose triphosphate + N-Glycolyl-D-glucosamine

101529. R99745
   D-Ribose 5-diphosphate + [Acetyl-CoA carboxylase] phosphate <=> Tropomyosin + Ribose triphosphate

101530. R99746
   D-Ribose 5-diphosphate + 2-Acetyl-1-alkyl-sn-glycero-3-phosphate <=> Ribose triphosphate + 1-Alkyl-2-acetyl-sn-glycerol

101531. R99747
   D-Ribose 5-diphosphate + 3'-Deoxydihydrostreptomycin 6-phosphate <=> Ribose triphosphate + 3'-Deoxydihydrostreptomycin

101532. R99750
   D-Ribose 5-diphosphate + D-Glucono-1,5-lactone 6-phosphate <=> D-Glucono-1,5-lactone + Ribose triphosphate

101533. R99540
   Cellobiono-1,5-lactone + 26-Deglucoprotodioscin <=> D-Glucono-1,5-lactone + Protodioscin

101534. R99541
   Cellobiono-1,5-lactone + Cyanidin 3-O-(beta-D-xylosyl-(1->2)-beta-D-galactoside) <=> D-Glucono-1,5-lactone + Cyanidin 3-O-(6''-glucosyl-2''-xylosylgalactoside)

101535. R99543
   Cellobiono-1,5-lactone + 26-Desgluco-avenacoside B <=> D-Glucono-1,5-lactone + Avenacoside B

101536. R99545
   Cellobiono-1,5-lactone + Stachyose <=> D-Glucono-1,5-lactone + Verbascose

101537. R99546
   Cellobiono-1,5-lactone + Nigerose <=> D-Glucono-1,5-lactone + Galactogen

101538. R103417
   alpha-D-Galactosyl-(1->3)-1D-myo-inositol + Galactogen <=> myo-Inositol + (1->6)-beta-D-Galactosylgalactogen

101539. R101739
   Inositol 1-phosphate + Sedoheptulose <=> myo-Inositol + alpha-D-Sedoheptulopyranose 7-phosphate

101540. R101740
   Inositol 1-phosphate + Xanthosine <=> myo-Inositol + Xanthosine 5'-phosphate

101541. R101741
   Inositol 1-phosphate + N-((R)-Pantothenoyl)-L-cysteine <=> myo-Inositol + (R)-4'-Phosphopantothenoyl-L-cysteine

101542. R101742
   Inositol 1-phosphate + Nebularine <=> myo-Inositol + Purine mononucleotide

101543. R101743
   Inositol 1-phosphate + 2-Carboxy-D-arabinitol <=> myo-Inositol + 2-Carboxy-D-arabinitol 1-phosphate

101544. R101745
   Inositol 1-phosphate + (5')ppPur-mRNA <=> myo-Inositol + 5'-Triphospho-[mRNA]

101545. R101746
   Inositol 1-phosphate + 2-Acylglycerol <=> myo-Inositol + 2-Acyl-sn-glycerol 3-phosphate

101546. R101747
   Inositol 1-phosphate + Deoxynucleoside <=> myo-Inositol + Deoxyribonucleotide

101547. R101750
   Inositol 1-phosphate + Decaprenol phosphate <=> myo-Inositol + di-trans,poly-cis-Decaprenyl diphosphate

101548. R101751
   Inositol 1-phosphate + N-Glycolyl-D-glucosamine <=> myo-Inositol + N-Glycolyl-D-mannosamine 6-phosphate

101549. R101752
   Inositol 1-phosphate + Nicotinamide-beta-riboside <=> myo-Inositol + Nicotinamide D-ribonucleotide

101550. R101753
   Inositol 1-phosphate + Pyrimidine nucleoside <=> myo-Inositol + Pyrimidine 5'-nucleotide

101551. R101754
   Inositol 1-phosphate + Ribulose <=> myo-Inositol + D-Ribulose 5-phosphate

101552. R101755
   Inositol 1-phosphate + 1-Alkyl-2-acylglycerol <=> myo-Inositol + 2-Acyl-1-alkyl-sn-glycero-3-phosphate

101553. R101756
   Inositol 1-phosphate + beta-D-Fructose 2-phosphate <=> myo-Inositol + beta-D-Fructose 2,6-bisphosphate

101554. R101757
   Inositol 1-phosphate + Glycerophosphoglycerol <=> myo-Inositol + (Glycerophosphate)n

101555. R101758
   Inositol 1-phosphate + 2-Dehydro-D-galactonate <=> myo-Inositol + 6-Phospho-2-dehydro-D-gluconate

101556. R100276
   D-Arabinose 5-phosphate + 2-Dehydro-D-galactonate <=> 6-Phospho-2-dehydro-D-gluconate + L-Arabinose

101557. R100456
   Streptidine 6-phosphate + 2-Dehydro-D-galactonate <=> Streptidine + 6-Phospho-2-dehydro-D-gluconate

101558. R100791
   Streptomycin 6-phosphate + 2-Dehydro-D-galactonate <=> Streptomycin + 6-Phospho-2-dehydro-D-gluconate

101559. R101263
   Orthophosphoric monoester + 6-Phospho-2-dehydro-D-gluconate <=> 2-Dehydro-D-galactonate + Monoterpenyl diphosphate

101560. R101492
   2,3-Bisphospho-D-glycerate + 2-Dehydro-D-galactonate <=> 3-Phospho-D-glycerate + 6-Phospho-2-dehydro-D-gluconate

101561. R101635
   Pseudouridine 5'-phosphate + 2-Dehydro-D-galactonate <=> 6-Phospho-2-dehydro-D-gluconate + Pseudouridine

101562. R101936
   Nicotinate D-ribonucleotide + 2-Dehydro-D-galactonate <=> 6-Phospho-2-dehydro-D-gluconate + Nicotinate D-ribonucleoside

101563. R102033
   3-Deoxy-D-manno-octulosonate + 6-Phospho-2-dehydro-D-gluconate <=> 2-Dehydro-D-galactonate + 3-Deoxy-D-manno-octulosonate 8-phosphate

101564. R102271
   Phytic acid + 2-Dehydro-D-galactonate <=> 6-Phospho-2-dehydro-D-gluconate + 1D-myo-Inositol 1,3,4,5,6-pentakisphosphate

101565. R102374
   Phytic acid + 6-Phospho-2-dehydro-D-gluconate <=> 2-Dehydro-D-galactonate + 1-Diphosinositol pentakisphosphate

101566. R102502
   6-Phospho-2-dehydro-D-gluconate + 2,3-Di-O-phytanyl-sn-glycerol <=> 2-Dehydro-D-galactonate + 2,3-Bis-(O-phytanyl)-sn-glycerol 1-phosphate

101567. R102344
   Phytic acid + 2,3-Bis-(O-phytanyl)-sn-glycerol 1-phosphate <=> 1-Diphosinositol pentakisphosphate + 2,3-Di-O-phytanyl-sn-glycerol

101568. R102611
   1D-myo-Inositol 1,4-bisphosphate + 2,3-Di-O-phytanyl-sn-glycerol <=> Inositol 1-phosphate + 2,3-Bis-(O-phytanyl)-sn-glycerol 1-phosphate

101569. R101759
   Inositol 1-phosphate + 1-Alkenyl-2-acylglycerol <=> myo-Inositol + 2-Acyl-1-(1-alkenyl)-sn-glycero-3-phosphate

101570. R98489
   Plasmenylcholine + 2-Acyl-sn-glycerol 3-phosphate <=> 2-Acyl-sn-glycero-3-phosphocholine + 2-Acyl-1-(1-alkenyl)-sn-glycero-3-phosphate

101571. R98903
   Dihydrostreptomycin + 2-Acyl-1-(1-alkenyl)-sn-glycero-3-phosphate <=> 1-Alkenyl-2-acylglycerol + Dihydrostreptomycin 3'alpha-phosphate

101572. R99141
   Polyprenyl phosphate + 2-Acyl-1-(1-alkenyl)-sn-glycero-3-phosphate <=> Geranyl diphosphate + 1-Alkenyl-2-acylglycerol

101573. R99403
   Thiamin monophosphate + 2-Acyl-1-(1-alkenyl)-sn-glycero-3-phosphate <=> Thiamin diphosphate + 1-Alkenyl-2-acylglycerol

101574. R99860
   D-Ribose 5-diphosphate + 2-Acyl-1-(1-alkenyl)-sn-glycero-3-phosphate <=> Ribose triphosphate + 1-Alkenyl-2-acylglycerol

101575. R99754
   D-Ribose 5-diphosphate + 3'-Ribonucleotide <=> Nucleoside + Ribose triphosphate

101576. R99755
   D-Ribose 5-diphosphate + Reduced FMN|FMNH2| <=> Reduced riboflavin + Ribose triphosphate

101577. R99756
   D-Ribose 5-diphosphate + 5-Amino-6-(5'-phospho-D-ribitylamino)uracil <=> Ribose triphosphate + 5-Amino-6-(1-D-ribitylamino)uracil

101578. R99757
   D-Ribose 5-diphosphate + Dihydrostreptomycin 6,3''-bis-phosphate <=> Dihydrostreptomycin 6-phosphate + Ribose triphosphate

101579. R96774
   Sphinganine + Dihydrostreptomycin 6,3''-bis-phosphate <=> Sphinganine 1-phosphate + Dihydrostreptomycin 6-phosphate

101580. R97584
   L-Histidinol + Dihydrostreptomycin 6-phosphate <=> Dihydrostreptomycin + L-Histidinol phosphate

101581. R92941
   beta-D-Galactoside + Dihydrostreptomycin 3''-phosphate <=> Dihydrostreptomycin + 6-Phospho-beta-D-galactoside

101582. R92920
   beta-D-Galactoside + D-Galactosamine 1-phosphate <=> D-Glucosamine + 6-Phospho-beta-D-galactoside

101583. R92924
   beta-D-Galactoside + Adenosine 2',5'-bisphosphate <=> AMP + 6-Phospho-beta-D-galactoside

101584. R92925
   beta-D-Galactoside + Adenosine 2',5'-bisphosphate <=> Adenosine 2'-phosphate + 6-Phospho-beta-D-galactoside

101585. R92927
   beta-D-Galactoside + 5-Fluorodeoxyuridine monophosphate <=> 6-Phospho-beta-D-galactoside + 5-Fluorodeoxyuridine

101586. R92948
   beta-D-Galactoside + Dihydroneopterin phosphate <=> 6-Phospho-beta-D-galactoside + 2-Amino-4-hydroxy-6-(D-erythro-1,2,3-trihydroxypropyl)-7,8-dihydropteridine

101587. R92954
   beta-D-Galactoside + 1-Phosphatidyl-D-myo-inositol 4,5-bisphosphate <=> 6-Phospho-beta-D-galactoside + 1-Phosphatidyl-1D-myo-inositol 3-phosphate

101588. R92956
   beta-D-Galactoside + 2-(alpha-D-Galactosyl)-sn-glycerol 3-phosphate <=> 6-Phospho-beta-D-galactoside + 2-(beta-D-Glucosyl)-sn-glycerol

101589. R92959
   beta-D-Galactoside + 3'-Deoxydihydrostreptomycin 6,3''-bis-phosphate <=> 6-Phospho-beta-D-galactoside + 3'-Deoxydihydrostreptomycin 3''-phosphate

101590. R92963
   beta-D-Galactoside + 1-(5'-Phosphoribosyl)-5-amino-4-imidazolecarboxamide <=> 6-Phospho-beta-D-galactoside + Acadesine

101591. R92965
   beta-D-Galactoside + alpha-D-Galactosyl-(1,1')-sn-glycerol 3-phosphate <=> 6-Phospho-beta-D-galactoside + 3-beta-D-Galactosyl-sn-glycerol

101592. R92973
   beta-D-Galactoside + N1-(5-Phospho-alpha-D-ribosyl)-5,6-dimethylbenzimidazole <=> 6-Phospho-beta-D-galactoside + alpha-Ribazole

101593. R92986
   beta-D-Galactoside + 3'-Phosphoadenylylselenate <=> 6-Phospho-beta-D-galactoside + Adenylylselenate

101594. R92987
   beta-D-Galactoside + 3'-CMP <=> Cytidine + 6-Phospho-beta-D-galactoside

101595. R92989
   beta-D-Galactoside + N-Acetyl-O-demethylpuromycin-5'-phosphate <=> 6-Phospho-beta-D-galactoside + N-Acetyl-O-demethylpuromycin

101596. R92990
   beta-D-Galactoside + Phosphatidylinositol-3,4,5-trisphosphate <=> 6-Phospho-beta-D-galactoside + 1-Phosphatidyl-D-myo-inositol 4,5-bisphosphate

101597. R92991
   beta-D-Galactoside + Phosphatidylinositol-3,4,5-trisphosphate <=> 6-Phospho-beta-D-galactoside + 1-Phosphatidyl-1D-myo-inositol 3,5-bisphosphate

101598. R92996
   beta-D-Galactoside + O-Phospho-4-hydroxy-L-threonine <=> 6-Phospho-beta-D-galactoside + 4-Hydroxy-L-threonine

101599. R92999
   beta-D-Galactoside + Arbutin 6-phosphate <=> 6-Phospho-beta-D-galactoside + Arbutin

101600. R93000
   beta-D-Galactoside + Salicin 6-phosphate <=> Salicin + 6-Phospho-beta-D-galactoside

101601. R92241
   Propane-1,2-diol + Salicin 6-phosphate <=> Salicin + Propane-1,2-diol 1-phosphate

101602. R92419
   2-Deoxy-D-glucose + Salicin 6-phosphate <=> Salicin + 2-Deoxy-D-glucose 6-phosphate

101603. R93409
   Deoxyribonucleotide + Salicin 6-phosphate <=> Salicin + Deoxynucleoside diphosphate

101604. R94169
   N-Acyl-D-mannosamine + Salicin 6-phosphate <=> N-Acyl-D-mannosamine 6-phosphate + Salicin

101605. R95237
   2-Deoxy-D-ribose 1-phosphate + Salicin 6-phosphate <=> Salicin + D-Ribose 1-diphosphate

101606. R95238
   2-Deoxy-D-ribose 1-phosphate + Salicin 6-phosphate <=> Salicin + 2-Deoxy-D-ribose 1,5-bisphosphate

101607. R95863
   alpha,alpha'-Trehalose 6-phosphate + Salicin <=> alpha,alpha-Trehalose + Salicin 6-phosphate

101608. R96274
   dCDP + Salicin 6-phosphate <=> dCTP + Salicin

101609. R96901
   Sphinganine + Salicin 6-phosphate <=> Sphinganine 1-phosphate + Salicin

101610. R97685
   L-Histidinol + Salicin 6-phosphate <=> L-Histidinol phosphate + Salicin

101611. R97843
   L-Rhamnulose + Salicin 6-phosphate <=> L-Fuculose 1-phosphate + Salicin

101612. R98029
   Pantothenate + Salicin 6-phosphate <=> Salicin + D-4'-Phosphopantothenate

101613. R98462
   Adenosine 2'-phosphate + Salicin 6-phosphate <=> Salicin + Adenosine 2',5'-bisphosphate

101614. R98701
   Reduced riboflavin + Salicin 6-phosphate <=> Salicin + Reduced FMN|FMNH2|

101615. R98887
   Dihydrostreptomycin + Salicin 6-phosphate <=> Salicin + Dihydrostreptomycin 3'alpha-phosphate

101616. R99115
   Polyprenyl phosphate + Salicin 6-phosphate <=> Geranyl diphosphate + Salicin

101617. R99386
   Thiamin monophosphate + Salicin 6-phosphate <=> Thiamin diphosphate + Salicin

101618. R99844
   D-Ribose 5-diphosphate + Salicin 6-phosphate <=> Salicin + Ribose triphosphate

101619. R100256
   D-Arabinose 5-phosphate + Salicin <=> Salicin 6-phosphate + L-Arabinose

101620. R100431
   Streptidine 6-phosphate + Salicin <=> Streptidine + Salicin 6-phosphate

101621. R100692
   (2E,6E)-Farnesol + Salicin 6-phosphate <=> Salicin + trans,trans-Farnesyl phosphate

101622. R100766
   Streptomycin 6-phosphate + Salicin <=> Streptomycin + Salicin 6-phosphate

101623. R98063
   Deoxycytidine + Streptomycin 6-phosphate <=> dCMP + Streptomycin

101624. R98060
   Deoxycytidine + 3'-UMP <=> dCMP + Uridine

101625. R98062
   Deoxycytidine + Streptidine 6-phosphate <=> dCMP + Streptidine

101626. R98065
   Deoxycytidine + 1-Guanidino-1-deoxy-scyllo-inositol 4-phosphate <=> dCMP + 1-Guanidino-1-deoxy-scyllo-inositol

101627. R98067
   Deoxycytidine + Dihydrostreptomycin 6-phosphate <=> dCMP + Dihydrostreptomycin

101628. R98069
   Deoxycytidine + alpha-D-Glucose 1,6-bisphosphate <=> D-Glucose 6-phosphate + dCMP

101629. R98081
   Deoxycytidine + 3'-Deoxydihydrostreptomycin 6-phosphate <=> dCMP + 3'-Deoxydihydrostreptomycin

101630. R98086
   Deoxycytidine + 3'-Ribonucleotide <=> dCMP + Nucleoside

101631. R98087
   Deoxycytidine + Dihydrostreptomycin 6,3''-bis-phosphate <=> dCMP + Dihydrostreptomycin 6-phosphate

101632. R97608
   L-Histidinol + Dihydrostreptomycin 6,3''-bis-phosphate <=> L-Histidinol phosphate + Dihydrostreptomycin 6-phosphate

101633. R97742
   L-Rhamnulose + Dihydrostreptomycin 6-phosphate <=> Dihydrostreptomycin + L-Fuculose 1-phosphate

101634. R93378
   Deoxyribonucleotide + Dihydrostreptomycin 3''-phosphate <=> Dihydrostreptomycin + Deoxynucleoside diphosphate

101635. R93383
   Deoxyribonucleotide + Dihydroneopterin phosphate <=> Deoxynucleoside diphosphate + 2-Amino-4-hydroxy-6-(D-erythro-1,2,3-trihydroxypropyl)-7,8-dihydropteridine

101636. R93386
   Deoxyribonucleotide + 1-Phosphatidyl-D-myo-inositol 4,5-bisphosphate <=> Deoxynucleoside diphosphate + 1-Phosphatidyl-1D-myo-inositol 3-phosphate

101637. R93387
   Deoxyribonucleotide + 2-(alpha-D-Galactosyl)-sn-glycerol 3-phosphate <=> Deoxynucleoside diphosphate + 2-(beta-D-Glucosyl)-sn-glycerol

101638. R93389
   Deoxyribonucleotide + 3'-Deoxydihydrostreptomycin 6,3''-bis-phosphate <=> Deoxynucleoside diphosphate + 3'-Deoxydihydrostreptomycin 3''-phosphate

101639. R93392
   Deoxyribonucleotide + 1-(5'-Phosphoribosyl)-5-amino-4-imidazolecarboxamide <=> Deoxynucleoside diphosphate + Acadesine

101640. R93393
   Deoxyribonucleotide + alpha-D-Galactosyl-(1,1')-sn-glycerol 3-phosphate <=> Deoxynucleoside diphosphate + 3-beta-D-Galactosyl-sn-glycerol

101641. R93395
   Deoxyribonucleotide + N1-(5-Phospho-alpha-D-ribosyl)-5,6-dimethylbenzimidazole <=> Deoxynucleoside diphosphate + alpha-Ribazole

101642. R93401
   Deoxyribonucleotide + N-Acetylneuraminate 9-phosphate <=> N-Acetylneuraminate + Deoxynucleoside diphosphate

101643. R89256
   (R)-Mevalonate + N-Acetylneuraminate 9-phosphate <=> N-Acetylneuraminate + (R)-5-Phosphomevalonate

101644. R91725
   Pyridoxamine + N-Acetylneuraminate 9-phosphate <=> N-Acetylneuraminate + Pyridoxamine phosphate

101645. R92233
   Propane-1,2-diol + N-Acetylneuraminate 9-phosphate <=> N-Acetylneuraminate + Propane-1,2-diol 1-phosphate

101646. R95222
   2-Deoxy-D-ribose 1-phosphate + N-Acetylneuraminate 9-phosphate <=> N-Acetylneuraminate + D-Ribose 1-diphosphate

101647. R96266
   dCDP + N-Acetylneuraminate 9-phosphate <=> N-Acetylneuraminate + dCTP

101648. R98021
   Pantothenate + N-Acetylneuraminate 9-phosphate <=> N-Acetylneuraminate + D-4'-Phosphopantothenate

101649. R98879
   Dihydrostreptomycin + N-Acetylneuraminate 9-phosphate <=> N-Acetylneuraminate + Dihydrostreptomycin 3'alpha-phosphate

101650. R99104
   Polyprenyl phosphate + N-Acetylneuraminate 9-phosphate <=> N-Acetylneuraminate + Geranyl diphosphate

101651. R99378
   Thiamin monophosphate + N-Acetylneuraminate 9-phosphate <=> Thiamin diphosphate + N-Acetylneuraminate

101652. R99836
   D-Ribose 5-diphosphate + N-Acetylneuraminate 9-phosphate <=> N-Acetylneuraminate + Ribose triphosphate

101653. R99758
   D-Ribose 5-diphosphate + Dihydrostreptomycin 6,3''-bis-phosphate <=> Ribose triphosphate + Dihydrostreptomycin 3''-phosphate

101654. R99759
   D-Ribose 5-diphosphate + N-Acetyl-D-glucosamine 1,6-bisphosphate <=> N-Acetyl-D-glucosamine 6-phosphate + Ribose triphosphate

101655. R99760
   D-Ribose 5-diphosphate + N-Acetyl-D-glucosamine 1,6-bisphosphate <=> Ribose triphosphate + N-Acetyl-D-glucosamine 1-phosphate

101656. R99761
   D-Ribose 5-diphosphate + L-Fucose 1-phosphate <=> L-Rhamnose + Ribose triphosphate

101657. R99763
   D-Ribose 5-diphosphate + Uridine 2'-phosphate <=> Uridine + Ribose triphosphate

101658. R99764
   D-Ribose 5-diphosphate + 1-(5-Phosphoribosyl)imidazole-4-acetate <=> Ribose triphosphate + (1-Ribosylimidazole)-4-acetate

101659. R99765
   D-Ribose 5-diphosphate + 3-Phosphonooxypyruvate <=> Hydroxypyruvate + Ribose triphosphate

101660. R95088
   2-Deoxy-D-ribose 1-phosphate + 3-Phosphonooxypyruvate <=> Hydroxypyruvate + D-Ribose 1-diphosphate

101661. R96195
   dCDP + 3-Phosphonooxypyruvate <=> Hydroxypyruvate + dCTP

101662. R97950
   Pantothenate + 3-Phosphonooxypyruvate <=> Hydroxypyruvate + D-4'-Phosphopantothenate

101663. R98808
   Dihydrostreptomycin + 3-Phosphonooxypyruvate <=> Hydroxypyruvate + Dihydrostreptomycin 3'alpha-phosphate

101664. R99019
   Polyprenyl phosphate + 3-Phosphonooxypyruvate <=> Hydroxypyruvate + Geranyl diphosphate

101665. R99301
   Thiamin monophosphate + 3-Phosphonooxypyruvate <=> Thiamin diphosphate + Hydroxypyruvate

101666. R100605
   (2E,6E)-Farnesol + 3-Phosphonooxypyruvate <=> Hydroxypyruvate + trans,trans-Farnesyl phosphate

101667. R101284
   Orthophosphoric monoester + 3-Phosphonooxypyruvate <=> Hydroxypyruvate + Monoterpenyl diphosphate

101668. R102395
   Phytic acid + 3-Phosphonooxypyruvate <=> Hydroxypyruvate + 1-Diphosinositol pentakisphosphate

101669. R102931
   Dihydrostreptomycin 6-phosphate + 3-Phosphonooxypyruvate <=> Hydroxypyruvate + Dihydrostreptomycin 3'alpha,6-bisphosphate

101670. R102162
   N-Acylneuraminate 9-phosphate + Dihydrostreptomycin 6-phosphate <=> N-Acylneuraminate + Dihydrostreptomycin 3'alpha,6-bisphosphate

101671. R102227
   Phytic acid + Dihydrostreptomycin 6-phosphate <=> Dihydrostreptomycin 3'alpha,6-bisphosphate + 1D-myo-Inositol 1,3,4,5,6-pentakisphosphate